A KEGG organism pathway
Organism: Vibrio parahaemolyticus O1:K33 CDC_K4557 (Prokaryotes > Bacteria > other Gammaproteobacteria > Vibrio)
The steps and any description are KEGG's general ones. This genome's genes are matched to them by orthology.
Only part of this genome's gene assignments is listed here.

[Genes]
* secA (M636_19485): preprotein translocase subunit SecA [K03070; EC 7.4.2.8]
* secD (M636_05440): preprotein translocase subunit SecD [K03072]
* secD (M636_18865): preprotein translocase subunit SecD [K03072]
* secE (M636_22800): preprotein translocase subunit SecE [K03073]
* secY (M636_20360): preprotein translocase subunit SecY [K03076]
* M636_09050: signal peptidase [K03100; EC 3.4.21.89]
* M636_19165: peptidase A8 [K03101; EC 3.4.23.36]
* M636_09285: signal recognition particle protein Srp54 [K03106; EC 3.6.5.4]
* M636_22490: cell division protein FtsY [K03110]
* tatA (M636_21300): sec-independent protein translocase protein TatA [K03116]
* M636_18870: preprotein translocase subunit YajC [K03210]

Name of this pathway: Protein export - Vibrio parahaemolyticus O1:K33 CDC_K4557
KEGG pathway vpk03060
Class: Genetic Information Processing > Folding, sorting and degradation
